One subsystem of Nitrobacter_winogradskyi_Nb-255_SEED_model (yw595/SEED), a genome-scale metabolic model of Nitrobacter winogradskyi: 3 reactions and 2 genes.

- ATP + dGMP <=> ADP + dGDP in the cytosol. ATP:(d)GMP phosphotransferase (EC 2.7.4.8), encoded by peg.1304.
- ATP + GMP <=> ADP + GDP in the cytosol. ATP:(d)GMP phosphotransferase (EC 2.7.4.8), encoded by peg.1304.
- Glyceraldehyde3-phosphate <=> Glycerone-phosphate in the cytosol. D-Glyceraldehyde-3-phosphate ketol-isomerase (EC 5.3.1.1), encoded by peg.1889.

Genes: peg.1304, peg.1889

Subsystem: MLST